gapseq_com (YunliEricHsieh/IMIC): Reactions with no subsystem (part 19 of 102)
Organism: an organism or community that the file does not name
28846 reactions and 7829 genes.

- MNXM1104207 + MNXM344 -> MNXM1 + MNXM1103302 + MNXM436 in the cytosol_3. MNXR190904_c3, encoded by (HLX45_00780 and (HLX45_01320 or HLX45_01400 or HLX45_01425 or HLX45_01700 or HLX45_02140 or HLX45_02800 or HLX45_03765 or HLX45_03845 or HLX45_03930 or HLX45_04325 or HLX45_04475 or HLX45_05355 or HLX45_05525 or HLX45_05745 or HLX45_05895 or HLX45_05900 or HLX45_06345 or HLX45_06465 or HLX45_06470 or HLX45_06600 or HLX45_06820 or HLX45_06825 or HLX45_07510 or HLX45_07520 or HLX45_07725 or HLX45_07730 or HLX45_08570 or HLX45_09640 or HLX45_09900 or HLX45_11800 or HLX45_11985 or HLX45_13045 or HLX45_13260 or HLX45_13765 or HLX45_14715 or HLX45_15110 or HLX45_15280 or HLX45_15510 or HLX45_15860) and HLX45_05855 and HLX45_06980 and HLX45_06985 and (HLX45_11530 or HLX45_11535) and HLX45_14625) or HLX45_04685.
- MNXM726711 + MNXM164684 -> 2 MNXM1 + MNXM53152 in the cytosol_3. MNXR114626_c3, encoded by HLX45_05000 and HLX45_05010.
- H2O + MNXM1104679 -> 2 MNXM1105731 in the cytosol_3. MNXR190640_c3, encoded by HLX45_01695 or HLX45_06475 or HLX45_06805.
- MNXM1105731 + MNXM730139 -> H2O + MNXM87121 in the cytosol_3. MNXR152195_c3, encoded by HLX45_00260.
- MNXM1105731 -> MNXM1105732 in the cytosol_3. MNXR95693_c3_r, encoded by HLX45_09585.
- MNXM1105731 + MNXM738656 -> H2O + MNXM741013 in the cytosol_3. MNXR145563_c3_r, encoded by HLX45_15110.
- H2O + MNXM741013 -> MNXM1105731 + MNXM738656 in the cytosol_3. MNXR145563_c3, encoded by HLX45_03785 or HLX45_04565 or HLX45_05670 or HLX45_07430 or HLX45_08590.
- MNXM1105731 + MNXM741018 -> H2O + MNXM738656 in the cytosol_3. MNXR152197_c3_r, encoded by HLX45_04245.
- H2O + MNXM738656 -> MNXM1105731 + MNXM741018 in the cytosol_3. MNXR152197_c3, encoded by HLX45_08945.
- MNXM1105731 + MNXM741015 -> H2O + MNXM738662 in the cytosol_3. MNXR152199_c3_r, encoded by HLX45_06190.
- H2O + MNXM738662 -> MNXM1105731 + MNXM741015 in the cytosol_3. MNXR152199_c3, encoded by HLX45_13830.
- MNXM1105731 + MNXM741015 -> H2O + MNXM741018 in the cytosol_3. MNXR152205_c3_r, encoded by HLX45_00700 or HLX45_04245 or HLX45_06190.
- H2O + MNXM741018 -> MNXM1105731 + MNXM741015 in the cytosol_3. MNXR152205_c3, no gene assigned.
- MNXM1105731 + MNXM741020 -> H2O + MNXM741015 in the cytosol_3. MNXR152209_c3_r, encoded by HLX45_08570.
- H2O + MNXM741015 -> MNXM1105731 + MNXM741020 in the cytosol_3. MNXR152209_c3, no gene assigned.
- MNXM1104679 + MNXM738662 -> H2O + MNXM741013 in the cytosol_3. MNXR152207_c3_r, encoded by HLX45_01400 or HLX45_02140 or HLX45_05525 or HLX45_06820 or HLX45_07510 or HLX45_13045 or HLX45_13260.
- H2O + MNXM741013 -> MNXM1104679 + MNXM738662 in the cytosol_3. MNXR152207_c3, no gene assigned.
- MNXM1104679 + MNXM88341 -> H2O + MNXM88338 in the cytosol_3. MNXR189592_c3_r, encoded by HLX45_00355 or HLX45_12355.
- MNXM422 -> H2O + MNXM1880 in the cytosol_3. MNXR103470_c3, encoded by HLX45_13215 or HLX45_13250.
- H2O + MNXM1880 -> MNXM422 in the cytosol_3. MNXR103470_c3_r, encoded by HLX45_06190 or HLX45_11600.
- MNXM66 + MNXM736318 -> MNXM1103302 + MNXM739996 in the cytosol_3. MNXR145991_c3, encoded by HLX45_09190.
- H2O + MNXM739996 -> MNXM1 + MNXM9 + MNXM739993 in the cytosol_3. MNXR145983_c3, encoded by HLX45_07450.
- MNXM66 + MNXM736454 -> MNXM1103302 + MNXM739999 in the cytosol_3. MNXR145993_c3, encoded by HLX45_09190.
- H2O + MNXM739999 -> MNXM1 + MNXM9 + MNXM737494 in the cytosol_3. MNXR145985_c3, encoded by HLX45_10290.
- MNXM66 + MNXM736321 -> MNXM1103302 + MNXM5269 in the cytosol_3. MNXR135940_c3, encoded by HLX45_06190 or HLX45_06625 or HLX45_11600.
- H2O + MNXM5269 -> MNXM1 + MNXM9 + MNXM162552 in the cytosol_3. MNXR135936_c3, encoded by HLX45_09190.
- MNXM66 + MNXM8379 -> MNXM1103302 + MNXM11392 in the cytosol_3. MNXR136255_c3, encoded by HLX45_05390 or HLX45_06040 or HLX45_07695 or HLX45_08895 or HLX45_09665 or HLX45_10280 or HLX45_12970 or HLX45_14965 or HLX45_15585.
- H2O + MNXM11392 -> MNXM1 + MNXM9 + MNXM5129 in the cytosol_3. MNXR136261_c3, encoded by HLX45_05670 or HLX45_08590 or HLX45_10470 or HLX45_10780.
- MNXM66 + MNXM8377 -> MNXM1103302 + MNXM11358 in the cytosol_3. MNXR136256_c3, encoded by HLX45_05390 or HLX45_06040 or HLX45_07695 or HLX45_08895 or HLX45_09665 or HLX45_10280 or HLX45_12970 or HLX45_14965 or HLX45_15585.
- H2O + MNXM11358 -> MNXM1 + MNXM9 + MNXM5124 in the cytosol_3. MNXR136262_c3, encoded by HLX45_08380.
- MNXM66 + MNXM8382 -> MNXM1103302 + MNXM11398 in the cytosol_3. MNXR136257_c3, encoded by HLX45_05390 or HLX45_06040 or HLX45_07695 or HLX45_08895 or HLX45_09665 or HLX45_10280 or HLX45_12970 or HLX45_14965 or HLX45_15585.
- H2O + MNXM11398 -> MNXM1 + MNXM9 + MNXM5132 in the cytosol_3. MNXR136263_c3, no gene assigned.
- MNXM66 + MNXM1755 -> MNXM77 + MNXM1843 in the cytosol_3. MNXR137661_c3, encoded by HLX45_09295 and HLX45_10810.
- MNXM66 + MNXM723089 -> MNXM77 + MNXM13204 in the cytosol_3. MNXR144907_c3, encoded by HLX45_11800.
- MNXM66 + MNXM740100 -> MNXM77 + MNXM376 in the cytosol_3. MNXR137892_c3, encoded by HLX45_13940.
- H2O + MNXM5271 -> MNXM1 + MNXM9 + MNXM145918 in the cytosol_3. MNXR135935_c3, encoded by HLX45_00660 or HLX45_11600 or HLX45_11920.
- H2O + MNXM5272 -> MNXM1 + MNXM9 + MNXM145672 in the cytosol_3. MNXR135934_c3, encoded by HLX45_09020.
- H2O + MNXM5266 -> MNXM1 + MNXM9 + MNXM162584 in the cytosol_3. MNXR135933_c3, encoded by HLX45_09535.
- MNXM727528 -> H2O + MNXM1212 in the cytosol_3. MNXR148517_c3, no gene assigned.
- MNXM1104453 + MNXM274 -> MNXM11 + MNXM1108016 in the cytosol_3. MNXR188491_c3, encoded by HLX45_01885.
- MNXM1104453 + MNXM235 -> MNXM1 + MNXM11 + MNXM1103557 in the cytosol_3. MNXR188600_c3, encoded by HLX45_14745.
- MNXM1104453 + MNXM736126 -> MNXM1 + MNXM11 + MNXM1103365 in the cytosol_3. MNXR152885_c3, encoded by HLX45_03490.
- MNXM1104453 + MNXM1156 -> MNXM11 + MNXM3196 in the cytosol_3. MNXR190476_c3, encoded by HLX45_01400 or HLX45_02140 or HLX45_05525 or HLX45_06820 or HLX45_07510 or HLX45_13045 or HLX45_13260.
- MNXM1104453 + MNXM1413 -> MNXM11 + MNXM6953 in the cytosol_3. MNXR111796_c3, encoded by HLX45_13265.
- MNXM1104453 + MNXM740930 -> MNXM11 + MNXM5574 in the cytosol_3. MNXR146535_c3, encoded by HLX45_06680.
- MNXM1104453 + MNXM736127 -> MNXM1 + MNXM11 + MNXM1103365 in the cytosol_3. MNXR152886_c3_r, encoded by HLX45_13265.
- MNXM1103718 + MNXM91919 -> MNXM11 + MNXM91139 in the cytosol_3. MNXR190780_c3, encoded by HLX45_05125 or HLX45_12355.
- MNXM5743 + MNXM9623 -> MNXM1 + MNXM727276 + MNXM6583 in the cytosol_3. MNXR136212_c3, encoded by HLX45_09190.
- MNXM728537 + MNXM732966 -> MNXM740696 + MNXM731669 in the cytosol_3. MNXR135726_c3, encoded by HLX45_03785 or HLX45_05670 or HLX45_08590 or HLX45_10470.
- MNXM1105857 -> MNXM1106057 in the cytosol_3. MNXR145703_c3, encoded by HLX45_12665.
- MNXM1106057 -> MNXM1105857 in the cytosol_3. MNXR145703_c3_r, encoded by HLX45_08170.
- MNXM132 -> MNXM83 in the cytosol_3. MNXR100796_c3_r, encoded by HLX45_01400 or HLX45_02140 or HLX45_05525 or HLX45_06820 or HLX45_07510 or HLX45_13045 or HLX45_13260.
- MNXM729261 + MNXM729350 -> MNXM1 + MNXM727276 + MNXM1107828 in the cytosol_3. MNXR147580_c3, encoded by HLX45_07615.
- MNXM405 -> MNXM1453 in the cytosol_3. MNXR99850_c3, encoded by HLX45_00110.
- MNXM1104204 -> H2O + MNXM1792 in the cytosol_3. MNXR145622_c3, encoded by HLX45_00400.
- H2O + MNXM1792 -> MNXM1104204 in the cytosol_3. MNXR145622_c3_r, encoded by HLX45_01695 or HLX45_06475 or HLX45_06805.
- 2 MNXM1102072 + 2 MNXM169 + MNXM1020 + MNXM1107418 -> 2 MNXM738804 + MNXM304 + 2 MNXM178 + 2 MNXM1103313 in the cytosol_3. MNXR144570_c3, encoded by HLX45_05170.
- H2O + MNXM1104555 -> MNXM9 + MNXM1103086 in the cytosol_3. MNXR190738_c3, encoded by HLX45_06445.
- MNXM1104555 + MNXM320 -> MNXM1 + MNXM1103458 + MNXM2415 in the cytosol_3. MNXR106881_c3, encoded by HLX45_09190.
- H2O + MNXM1104673 -> MNXM1103908 in the cytosol_3. MNXR188239_c3_r, no gene assigned.
- MNXM1103908 -> H2O + MNXM1104673 in the cytosol_3. MNXR188239_c3, encoded by HLX45_08570.
- MNXM1422 -> H2O + MNXM1456 in the cytosol_3. MNXR100813_c3, encoded by HLX45_02210.
- MNXM1104724 -> H2O + MNXM1106007 in the cytosol_3. MNXR153432_c3, encoded by HLX45_13265.
- H2O + MNXM1106007 -> MNXM1104724 in the cytosol_3. MNXR153432_c3_r, encoded by HLX45_01400 or HLX45_02140 or HLX45_05525 or HLX45_06820 or HLX45_07510 or HLX45_13045 or HLX45_13260.
- MNXM1093051 -> MNXM1 + H2O + MNXM1105060 in the cytosol_3. MNXR153703_c3, encoded by HLX45_05090.
- H2O + MNXM728618 -> MNXM1 + MNXM740696 + MNXM1043 in the cytosol_3. MNXR150155_c3, encoded by HLX45_05390 or HLX45_06040 or HLX45_07695 or HLX45_08895 or HLX45_09665 or HLX45_10280 or HLX45_12970 or HLX45_14965 or HLX45_15585.
- 3 MNXM735438 + MNXM735625 -> 3 MNXM732620 + MNXM164684 in the cytosol_3. MNXR108712_c3, encoded by HLX45_07600.
- MNXM1102072 + MNXM2152 -> MNXM1102167 + MNXM739345 in the cytosol_3. MNXR149828_c3, encoded by HLX45_14245.
- MNXM1102072 + MNXM90444 -> MNXM1 + MNXM1102167 + MNXM1104227 in the cytosol_3. MNXR189261_c3, encoded by HLX45_05170.
- MNXM1102072 + MNXM736936 -> MNXM1 + MNXM1102167 + MNXM736934 in the cytosol_3. MNXR173584_c3, encoded by HLX45_03500.
- H2O + MNXM1103553 -> MNXM1 + MNXM1103590 in the cytosol_3. MNXR189537_c3, encoded by HLX45_12340.
- 3 H2O + MNXM1103553 -> 2 MNXM1 + 2 MNXM9 + MNXM2470 in the cytosol_3. MNXR110978_c3, encoded by HLX45_13215 or HLX45_13250.
- MNXM728540 + MNXM91491 -> MNXM1 + MNXM740696 + MNXM4090 in the cytosol_3. MNXR150066_c3, encoded by HLX45_01425 and (HLX45_01700 or HLX45_06480 or HLX45_09640 or HLX45_11805).
- H2O + MNXM728540 -> MNXM1 + MNXM740696 + MNXM750 in the cytosol_3. MNXR150153_c3, encoded by HLX45_08945.
- H2O + MNXM726235 -> MNXM1 + MNXM740696 + MNXM402 in the cytosol_3. MNXR148506_c3, encoded by HLX45_01275.
- H2O + MNXM728548 -> MNXM1 + MNXM740696 + MNXM314 in the cytosol_3. MNXR150158_c3, encoded by HLX45_05390 or HLX45_06040 or HLX45_07695 or HLX45_08895 or HLX45_09665 or HLX45_10280 or HLX45_12970 or HLX45_14965 or HLX45_15585.
- MNXM1103046 + MNXM741340 -> MNXM1 + MNXM1103302 + MNXM1105955 in the cytosol_3. MNXR192357_c3, encoded by HLX45_05890.
- H2O + MNXM740943 -> MNXM1 + MNXM9 + MNXM725992 in the cytosol_3. MNXR147494_c3, encoded by HLX45_09085.
- H2O + MNXM740943 -> MNXM1 + MNXM9 + MNXM90562 in the cytosol_3. MNXR136187_c3, encoded by HLX45_08380.
- MNXM1105949 -> MNXM1105950 in the cytosol_3. MNXR147943_c3, encoded by HLX45_12980 or HLX45_06060.
- MNXM1105950 -> MNXM1105949 in the cytosol_3. MNXR147943_c3_r, no gene assigned.
- MNXM811 + MNXM552 -> MNXM13 + MNXM11 + MNXM558 in the cytosol_3. MNXR97408_c3, encoded by HLX45_12980.
- MNXM1103428 + MNXM1107945 -> MNXM1 + MNXM1104559 + MNXM1103932 in the cytosol_3. MNXR189916_c3, encoded by HLX45_11050.
- MNXM727657 + MNXM2112 -> MNXM1 + MNXM124865 + MNXM1105116 in the cytosol_3. MNXR173316_c3, encoded by HLX45_01135 or HLX45_15280.
- H2O + MNXM1101474 -> 2 MNXM1 + MNXM11 + MNXM1104823 in the cytosol_3. MNXR188547_c3, encoded by HLX45_11990.
- MNXM1101474 + MNXM1107945 -> MNXM1 + MNXM1102128 + MNXM1103932 in the cytosol_3. MNXR108040_c3, encoded by HLX45_11095.
- MNXM1202 -> H2O + MNXM94056 in the cytosol_3. MNXR97360_c3, no gene assigned.
- MNXM1104065 -> MNXM1104944 in the cytosol_3. MNXR188639_c3_r, encoded by HLX45_01215 or HLX45_01935 or HLX45_07625.
- MNXM1104944 -> MNXM1104065 in the cytosol_3. MNXR188639_c3, encoded by HLX45_08310.
- MNXM1105999 -> MNXM729920 in the cytosol_3. MNXR152761_c3, encoded by HLX45_03480.
- MNXM729920 -> MNXM1105999 in the cytosol_3. MNXR152761_c3_r, encoded by HLX45_10650.
- MNXM1105999 -> MNXM1105998 in the cytosol_3. MNXR95804_c3, encoded by HLX45_13515.
- MNXM1105998 -> MNXM1105999 in the cytosol_3. MNXR95804_c3_r, encoded by HLX45_13535.
- H2O + MNXM414 -> MNXM547 in the cytosol_3. MNXR105139_c3_r, encoded by HLX45_01425 or HLX45_01700 or HLX45_06480 or HLX45_09640.
- MNXM547 -> H2O + MNXM414 in the cytosol_3. MNXR105139_c3, encoded by HLX45_00115 or HLX45_02100.
- MNXM162496 + MNXM741363 -> H2O + MNXM1888 in the cytosol_3. MNXR135328_c3_r, encoded by HLX45_01695 or HLX45_06475 or HLX45_06805.
- H2O + MNXM1888 -> MNXM162496 + MNXM741363 in the cytosol_3. MNXR135328_c3, encoded by HLX45_00445.
- MNXM162496 + MNXM96917 -> H2O + MNXM1104230 in the cytosol_3. MNXR134406_c3_r, encoded by HLX45_13265.
- H2O + MNXM1104230 -> MNXM162496 + MNXM96917 in the cytosol_3. MNXR134406_c3, encoded by HLX45_09660.
- H2O + MNXM1104230 -> MNXM1108176 + MNXM96917 in the cytosol_3. MNXR136695_c3, no gene assigned.
- H2O + MNXM1104230 -> MNXM96917 + MNXM112 in the cytosol_3. MNXR173363_c3, encoded by HLX45_09030.
- H2O + MNXM1104230 -> MNXM96917 + MNXM1108175 in the cytosol_3. MNXR173364_c3, encoded by HLX45_05280 and (HLX45_06065 or HLX45_10955).
- H2O + MNXM1888 -> MNXM1108176 + MNXM741363 in the cytosol_3. MNXR148752_c3, encoded by (HLX45_03225 or HLX45_06045) and HLX45_07255.
- H2O + MNXM355 -> MNXM9 + MNXM1101283 in the cytosol_3. MNXR188509_c3, encoded by HLX45_02800.
- MNXM735438 + MNXM222 -> MNXM732620 + MNXM69 in the cytosol_3. MNXR100338_c3, encoded by HLX45_03910.
- MNXM735438 + H2O + MNXM806 -> MNXM732620 + MNXM729302 + MNXM518 in the cytosol_3. MNXR104952_c3, encoded by HLX45_02025.
- MNXM735438 + H2O + MNXM603 -> MNXM732620 + MNXM729302 + MNXM479 in the cytosol_3. MNXR104996_c3, encoded by HLX45_00865 or HLX45_12665.
- MNXM735438 + H2O + MNXM1106 -> MNXM732620 + MNXM729302 + MNXM310 in the cytosol_3. MNXR95149_c3, encoded by HLX45_02390.
- MNXM735438 + H2O + MNXM31869 -> MNXM732620 + MNXM729302 + MNXM1633 in the cytosol_3. MNXR94988_c3, encoded by (HLX45_00780 and (HLX45_01320 or HLX45_01400 or HLX45_01425 or HLX45_01700 or HLX45_02140 or HLX45_02800 or HLX45_03765 or HLX45_03845 or HLX45_03930 or HLX45_04325 or HLX45_04475 or HLX45_05355 or HLX45_05525 or HLX45_05745 or HLX45_05895 or HLX45_05900 or HLX45_06345 or HLX45_06465 or HLX45_06470 or HLX45_06600 or HLX45_06820 or HLX45_06825 or HLX45_07510 or HLX45_07520 or HLX45_07725 or HLX45_07730 or HLX45_08570 or HLX45_09640 or HLX45_09900 or HLX45_11800 or HLX45_11985 or HLX45_13045 or HLX45_13260 or HLX45_13765 or HLX45_14715 or HLX45_15110 or HLX45_15280 or HLX45_15510 or HLX45_15860) and HLX45_05855 and HLX45_06980 and HLX45_06985 and (HLX45_11530 or HLX45_11535) and HLX45_14625) or HLX45_04685.
- MNXM735438 + H2O + MNXM660 -> MNXM732620 + MNXM729302 + MNXM473 in the cytosol_3. MNXR102461_c3, encoded by HLX45_08535.
- 3 MNXM735438 + 2 MNXM734792 -> 3 MNXM732620 + MNXM7176 in the cytosol_3. MNXR134324_c3, encoded by HLX45_00865 or HLX45_12665.
- MNXM735438 + H2O + MNXM357 -> MNXM732620 + MNXM729302 + MNXM1057 in the cytosol_3. MNXR95082_c3, encoded by HLX45_05830.
- MNXM735438 + H2O + MNXM31772 -> MNXM732620 + MNXM255 + MNXM1633 in the cytosol_3. MNXR107825_c3, no gene assigned.
- MNXM735438 + H2O + MNXM1153 -> MNXM732620 + MNXM729302 + MNXM1527 in the cytosol_3. MNXR95900_c3, encoded by HLX45_12980.
- MNXM735438 + H2O + MNXM205 -> MNXM732620 + MNXM729302 + MNXM1401 in the cytosol_3. MNXR94989_c3, encoded by HLX45_09650 or HLX45_10540.
- MNXM735438 + H2O + MNXM733449 -> MNXM732620 + MNXM729302 + MNXM5416 in the cytosol_3. MNXR101554_c3, encoded by HLX45_06465 or HLX45_06470 or HLX45_07595.
- MNXM735438 + H2O + MNXM3848 -> MNXM732620 + MNXM729302 + MNXM4183 in the cytosol_3. MNXR94931_c3, encoded by HLX45_02800.
- MNXM735438 + H2O + MNXM734923 -> MNXM732620 + MNXM729302 + MNXM730543 in the cytosol_3. MNXR101405_c3, encoded by HLX45_04700.
- MNXM735438 + H2O + MNXM734904 -> MNXM732620 + MNXM255 + MNXM730543 in the cytosol_3. MNXR109199_c3, no gene assigned.
- MNXM735438 + MNXM36534 -> MNXM732620 + MNXM729302 + MNXM9073 in the cytosol_3. MNXR94907_c3, encoded by HLX45_02785.
- MNXM735438 + MNXM3508 -> MNXM732620 + MNXM729302 + MNXM9072 in the cytosol_3. MNXR95086_c3, encoded by HLX45_06820 or HLX45_07510.
- MNXM735438 + MNXM732791 -> MNXM732620 + MNXM730326 in the cytosol_3. MNXR147254_c3, no gene assigned.
- MNXM735438 + H2O + MNXM7300 -> MNXM732620 + MNXM729302 + MNXM3565 in the cytosol_3. MNXR97217_c3, no gene assigned.
- 4 MNXM735438 + 2 MNXM734792 -> 2 MNXM1 + 2 MNXM732620 + 2 MNXM1107908 + MNXM7176 in the cytosol_3. MNXR191237_c3, encoded by HLX45_14905.
- MNXM735438 + H2O + MNXM146538 -> MNXM732620 + MNXM3565 + MNXM796 in the cytosol_3. MNXR111897_c3, encoded by HLX45_07510.
- MNXM735438 + H2O + MNXM5122 -> MNXM732620 + MNXM255 + MNXM3565 in the cytosol_3. MNXR111898_c3, encoded by HLX45_07555.
- H2O + MNXM1091725 -> MNXM729302 + MNXM20 in the cytosol_3. MNXR105306_c3, encoded by HLX45_07440.
- H2O + MNXM726888 -> 2 MNXM1137670 in the cytosol_3. MNXR151542_c3, encoded by HLX45_09885.
- H2O + MNXM1091726 -> MNXM729302 + MNXM46 in the cytosol_3. MNXR106485_c3, encoded by HLX45_03705 or HLX45_09435.
- H2O + MNXM1287 -> MNXM741173 + MNXM39 in the cytosol_3. MNXR101945_c3, encoded by HLX45_09035.
- H2O + MNXM448 -> MNXM1137670 + MNXM1105858 in the cytosol_3. MNXR192042_c3, encoded by HLX45_01425 and (HLX45_01700 or HLX45_06480 or HLX45_09640 or HLX45_11805).
- H2O + MNXM1105770 -> MNXM89612 + MNXM1108176 in the cytosol_3. MNXR145004_c3, encoded by HLX45_04305.
- H2O + MNXM1137717 -> MNXM9 + MNXM1105941 in the cytosol_3. MNXR195408_c3, encoded by HLX45_11085.
- H2O + MNXM2063 -> MNXM9 + MNXM1105941 in the cytosol_3. MNXR189729_c3, encoded by HLX45_11085.
- H2O + MNXM1137716 -> MNXM9 + MNXM1105941 in the cytosol_3. MNXR195409_c3, encoded by HLX45_10190.
- H2O + MNXM729789 -> MNXM1108176 + MNXM1105941 in the cytosol_3. MNXR153742_c3, encoded by HLX45_05940.
- H2O + MNXM728399 -> MNXM1108176 + MNXM1105842 in the cytosol_3. MNXR153448_c3, encoded by HLX45_13045.
- H2O + MNXM739483 -> MNXM1 + MNXM737340 + MNXM729595 in the cytosol_3. MNXR99706_c3, no gene assigned.
- H2O + MNXM892 -> 2 MNXM1 + MNXM9 + MNXM727604 in the cytosol_3. MNXR126095_c3, encoded by HLX45_12665.
- MNXM341 -> H2O + MNXM440 in the cytosol_3. MNXR139050_c3, encoded by HLX45_11605.
- H2O + MNXM1819 -> MNXM729302 + MNXM331 in the cytosol_3. MNXR107063_c3, encoded by HLX45_09950.
- H2O + MNXM1104151 -> MNXM1 + MNXM9 + MNXM1106046 in the cytosol_3. MNXR147436_c3, encoded by HLX45_06065 or HLX45_10955.
- H2O + MNXM738834 -> MNXM584 in the cytosol_3. MNXR95769_c3, encoded by HLX45_02395.
- MNXM732477 -> H2O + MNXM727325 in the cytosol_3. MNXR147661_c3, encoded by HLX45_01320 or HLX45_07520 or HLX45_13765.
- MNXM1836 -> H2O + MNXM727325 in the cytosol_3. MNXR147685_c3, encoded by HLX45_09085.
- H2O + MNXM733301 -> MNXM1 + MNXM9 + MNXM731946 in the cytosol_3. MNXR147715_c3, encoded by HLX45_03705 or HLX45_09435.
- H2O + MNXM1102152 -> 2 MNXM1 + MNXM11 + MNXM1104385 in the cytosol_3. MNXR188541_c3, encoded by HLX45_02255 or HLX45_09295 or HLX45_10565.
- H2O + MNXM164994 -> MNXM26 + MNXM644 in the cytosol_3. MNXR95477_c3, encoded by HLX45_09100.
- MNXM644 -> MNXM529 in the cytosol_3. MNXR97143_c3, encoded by HLX45_02405.
- MNXM529 -> MNXM644 in the cytosol_3. MNXR97143_c3_r, encoded by HLX45_09215.
- H2O + MNXM4752 -> MNXM9 + MNXM694 in the cytosol_3. MNXR103265_c3, encoded by HLX45_01400 or HLX45_02140 or HLX45_06820 or HLX45_07510 or HLX45_13045 or HLX45_13260.
- H2O + MNXM738847 -> MNXM1108176 + MNXM736685 in the cytosol_3. MNXR145573_c3, encoded by HLX45_13515.
- H2O + MNXM3867 -> MNXM9 + MNXM526 in the cytosol_3. MNXR105353_c3, encoded by HLX45_15110.
- MNXM1734 -> H2O + MNXM1627 in the cytosol_3. MNXR99957_c3, encoded by HLX45_06820.
- 2 H2O + MNXM1746 -> MNXM729302 + MNXM383 in the cytosol_3. MNXR102070_c3, encoded by HLX45_01455.
- H2O + MNXM1104129 -> MNXM1105934 + MNXM732114 in the cytosol_3. MNXR148201_c3, encoded by HLX45_07670.
- H2O + MNXM729340 -> MNXM1108176 + MNXM1108339 in the cytosol_3. MNXR144928_c3, encoded by HLX45_06465 or HLX45_06470 or HLX45_07595.
- H2O + MNXM1108339 -> MNXM1104180 + MNXM1108176 in the cytosol_3. MNXR146221_c3, encoded by HLX45_04305.
- H2O + MNXM1104180 -> MNXM1137670 + MNXM729613 in the cytosol_3. MNXR146419_c3, encoded by HLX45_15585.
- H2O + MNXM1104180 -> MNXM1105026 + MNXM729613 in the cytosol_3. MNXR173117_c3, encoded by HLX45_01135 or HLX45_15280.
- H2O + MNXM1104180 -> MNXM729613 + MNXM1105027 in the cytosol_3. MNXR173118_c3, encoded by HLX45_01135 or HLX45_15280.
- H2O + MNXM1104180 -> MNXM1105027 + MNXM1105810 in the cytosol_3. MNXR146364_c3, encoded by HLX45_01135 or HLX45_15280.
- H2O + MNXM1108339 -> MNXM1104180 + MNXM112 in the cytosol_3. MNXR173158_c3, encoded by HLX45_01320 or HLX45_07520.
- H2O + MNXM1108339 -> MNXM1104180 + MNXM1108175 in the cytosol_3. MNXR146220_c3, encoded by HLX45_01320 or HLX45_07520.
- H2O + MNXM1104521 -> MNXM1105934 + MNXM729462 in the cytosol_3. MNXR148588_c3, encoded by HLX45_14455.
- H2O + MNXM1103327 -> MNXM1137670 + MNXM1107777 in the cytosol_3. MNXR190732_c3, encoded by HLX45_15775.
- MNXM1107905 -> MNXM13 + MNXM1106156 in the cytosol_3. MNXR191991_c3, encoded by HLX45_09020.
- H2O + MNXM41030 -> MNXM1108176 + MNXM1103965 in the cytosol_3. MNXR145714_c3, encoded by HLX45_01400 or HLX45_02140 or HLX45_05525 or HLX45_06820 or HLX45_07510 or HLX45_13045 or HLX45_13260.
- H2O + MNXM1103965 -> MNXM1137670 + MNXM1108176 in the cytosol_3. MNXR151691_c3, no gene assigned.
- H2O + MNXM1103965 -> MNXM1105026 + MNXM1108175 in the cytosol_3. MNXR166556_c3, encoded by HLX45_08535.
- H2O + MNXM1103965 -> MNXM1105027 + MNXM1108175 in the cytosol_3. MNXR190067_c3, encoded by HLX45_08530 or HLX45_13120.
- 2 H2O + MNXM3919 -> MNXM729302 + MNXM217 in the cytosol_3. MNXR109703_c3, encoded by HLX45_13045.
- H2O + MNXM1104465 -> 2 MNXM1 + MNXM727276 + MNXM738432 in the cytosol_3. MNXR125932_c3, encoded by HLX45_00355 or HLX45_00790 or HLX45_04650 or HLX45_12355 or HLX45_13240 or HLX45_13340 or HLX45_14090 or HLX45_07430 or HLX45_08945 or HLX45_10780 or HLX45_11195.
- H2O + MNXM737914 -> MNXM1 + MNXM9 + MNXM730849 in the cytosol_3. MNXR149859_c3, encoded by HLX45_00750 or HLX45_05670 or HLX45_08590 or HLX45_10470 or HLX45_11195 or HLX45_14980.
- H2O + MNXM1104527 -> MNXM1106000 + MNXM1137670 in the cytosol_3. MNXR183534_c3, no gene assigned.
- H2O + MNXM1106000 -> 2 MNXM1137670 in the cytosol_3. MNXR184967_c3, encoded by HLX45_00045.
- MNXM1106000 -> MNXM1106022 in the cytosol_3. MNXR145720_c3, encoded by (HLX45_01555 or HLX45_04390 or HLX45_09090 or HLX45_09095) and (HLX45_04380 or HLX45_09100 or HLX45_15655).
- MNXM1106022 -> MNXM1106000 in the cytosol_3. MNXR145720_c3_r, encoded by HLX45_01320 or HLX45_07520.
- H2O + MNXM1106000 -> 2 MNXM1105027 in the cytosol_3. MNXR192194_c3, encoded by HLX45_03180.
- MNXM1106022 -> MNXM1106002 in the cytosol_3. MNXR145722_c3_r, encoded by HLX45_01320 or HLX45_07520.
- H2O + MNXM1106002 -> 2 MNXM1105027 in the cytosol_3. MNXR192195_c3, encoded by HLX45_01400 or HLX45_02140 or HLX45_05525 or HLX45_06820 or HLX45_07510 or HLX45_13260.
- MNXM1106002 -> MNXM1106022 in the cytosol_3. MNXR145722_c3, encoded by HLX45_02395.
- H2O + MNXM7311 -> 2 MNXM95327 in the cytosol_3. MNXR106363_c3, encoded by HLX45_02155.
- H2O + MNXM731053 -> MNXM1137670 + MNXM162349 in the cytosol_3. MNXR135237_c3, encoded by HLX45_09355.
- H2O + MNXM734337 -> MNXM741173 + MNXM726751 in the cytosol_3. MNXR135277_c3, encoded by HLX45_01135 or HLX45_15280.
- H2O + MNXM727115 -> MNXM1105934 + MNXM737637 in the cytosol_3. MNXR148823_c3, encoded by HLX45_05540.
- H2O + MNXM7214 -> MNXM1137670 + MNXM728224 in the cytosol_3. MNXR149043_c3, encoded by (HLX45_01555 or HLX45_04390 or HLX45_09090) and HLX45_09095.
- H2O + MNXM147018 -> MNXM9 + MNXM1105941 in the cytosol_3. MNXR149878_c3, encoded by HLX45_07595.
- MNXM56353 -> MNXM1 + MNXM1104633 in the cytosol_3. MNXR135836_c3, encoded by HLX45_00995 or HLX45_01215 or HLX45_01935 or HLX45_07625.
- H2O + MNXM5970 -> MNXM1104679 + MNXM88342 in the cytosol_3. MNXR189594_c3, no gene assigned.
- MNXM83848 -> MNXM1 + MNXM1104173 in the cytosol_3. MNXR135998_c3, encoded by HLX45_08855.
- H2O + MNXM162484 -> MNXM1 + MNXM740696 + MNXM236 in the cytosol_3. MNXR136038_c3, encoded by HLX45_02395.
- H2O + MNXM1103962 -> 2 MNXM1 + MNXM727276 + MNXM2976 in the cytosol_3. MNXR188754_c3, encoded by HLX45_05900.
- H2O + MNXM735506 -> 2 MNXM1 + MNXM727276 + MNXM1108069 in the cytosol_3. MNXR153474_c3, encoded by HLX45_00865.
- H2O + MNXM741812 -> 2 MNXM1 + MNXM727276 + MNXM1108303 in the cytosol_3. MNXR153479_c3, encoded by HLX45_08140.
- H2O + MNXM1105681 -> 2 MNXM1 + MNXM727276 + MNXM727959 in the cytosol_3. MNXR191312_c3, encoded by HLX45_03910.
- H2O + MNXM1104071 -> 2 MNXM1 + MNXM727276 + MNXM3995 in the cytosol_3. MNXR190990_c3, no gene assigned.
- H2O + MNXM1104037 -> 2 MNXM1 + MNXM727276 + MNXM5607 in the cytosol_3. MNXR189199_c3, no gene assigned.
- H2O + MNXM1104493 -> 2 MNXM1 + MNXM727276 + MNXM1107770 in the cytosol_3. MNXR146771_c3, encoded by HLX45_09930.
- H2O + MNXM6129 -> MNXM1 + MNXM11 + MNXM3196 in the cytosol_3. MNXR111800_c3, encoded by HLX45_01400 or HLX45_02140 or HLX45_06820 or HLX45_07510 or HLX45_13045 or HLX45_13260.
- MNXM77048 + 2 MNXM8977 -> 2 MNXM1 + MNXM723084 + 2 MNXM9034 in the cytosol_3. MNXR142453_c3, encoded by HLX45_08945.
- H2O + MNXM8368 -> MNXM13 + MNXM6115 + MNXM12601 in the cytosol_3. MNXR111784_c3, encoded by HLX45_07450.
- 2 MNXM8977 + MNXM6387 -> 2 MNXM1 + 2 MNXM9034 + MNXM732531 in the cytosol_3. MNXR111954_c3, encoded by HLX45_13045.
- H2O + MNXM1106005 -> 2 MNXM2138 in the cytosol_3. MNXR173074_c3, encoded by HLX45_05800.
- H2O + MNXM726890 -> 2 MNXM1105026 in the cytosol_3. MNXR146826_c3, encoded by HLX45_08530 or HLX45_13120.
- H2O + MNXM726889 -> 2 MNXM1105027 in the cytosol_3. MNXR173093_c3, encoded by HLX45_01320 or HLX45_07520.
- H2O + MNXM448 -> MNXM1105026 + MNXM1105856 in the cytosol_3. MNXR173121_c3, encoded by HLX45_01135 or HLX45_15280.
- H2O + MNXM1105770 -> MNXM89612 + MNXM112 in the cytosol_3. MNXR173159_c3, encoded by HLX45_01320 or HLX45_07520.
- H2O + MNXM1105770 -> MNXM89612 + MNXM1108175 in the cytosol_3. MNXR189627_c3, encoded by HLX45_01320 or HLX45_07520.
- H2O + MNXM729789 -> MNXM1105941 + MNXM112 in the cytosol_3. MNXR173164_c3, encoded by HLX45_08700.
- H2O + MNXM729789 -> MNXM1105941 + MNXM1108175 in the cytosol_3. MNXR173165_c3, encoded by HLX45_08700.
- H2O + MNXM728399 -> MNXM1108175 + MNXM1105841 in the cytosol_3. MNXR173184_c3, encoded by HLX45_15110.
- H2O + MNXM1104151 -> MNXM1 + MNXM9 + MNXM1106048 in the cytosol_3. MNXR173247_c3, encoded by HLX45_01320 or HLX45_07520.
- H2O + MNXM1104151 -> MNXM1 + MNXM9 + MNXM1106047 in the cytosol_3. MNXR144134_c3, encoded by HLX45_08535.
- H2O + MNXM114184 -> MNXM584 in the cytosol_3. MNXR173297_c3, encoded by HLX45_01425 or HLX45_01700 or HLX45_06480 or HLX45_09640.
- H2O + MNXM91795 -> MNXM584 in the cytosol_3. MNXR107498_c3, encoded by HLX45_01425 or HLX45_01700 or HLX45_06480 or HLX45_09640.
- H2O + MNXM738847 -> MNXM736685 + MNXM112 in the cytosol_3. MNXR173321_c3, encoded by HLX45_01135 or HLX45_15280.
- H2O + MNXM738847 -> MNXM736685 + MNXM1108175 in the cytosol_3. MNXR173322_c3, encoded by HLX45_01135 or HLX45_15280.
- H2O + MNXM1104129 -> MNXM732114 + MNXM2543 in the cytosol_3. MNXR173336_c3, encoded by HLX45_07725 or HLX45_07730 or HLX45_09900 or HLX45_15860.
- H2O + MNXM729340 -> MNXM1108339 + MNXM112 in the cytosol_3. MNXR173345_c3, encoded by HLX45_04700.
- H2O + MNXM729340 -> MNXM1108339 + MNXM1108175 in the cytosol_3. MNXR144926_c3, encoded by HLX45_04700.
- H2O + MNXM1104521 -> MNXM729462 + MNXM2543 in the cytosol_3. MNXR169131_c3, encoded by HLX45_01135 or HLX45_15280.
- H2O + MNXM34411 -> MNXM741363 + MNXM112 in the cytosol_3. MNXR173384_c3, encoded by HLX45_04700.
- H2O + MNXM34411 -> MNXM741363 + MNXM1108175 in the cytosol_3. MNXR173385_c3, encoded by HLX45_13265.
- H2O + MNXM727115 -> MNXM737637 + MNXM2543 in the cytosol_3. MNXR173393_c3, encoded by HLX45_13265.
- H2O + MNXM7214 -> MNXM1105026 + MNXM728224 in the cytosol_3. MNXR173405_c3, encoded by HLX45_04380 or HLX45_09100 or HLX45_15655.
- H2O + MNXM7214 -> MNXM728224 + MNXM1105027 in the cytosol_3. MNXR173406_c3, no gene assigned.
- H2O + MNXM1103327 -> MNXM1105026 + MNXM1107777 in the cytosol_3. MNXR166700_c3, encoded by HLX45_10570.
- H2O + MNXM1103327 -> MNXM1107777 + MNXM1105027 in the cytosol_3. MNXR173408_c3, encoded by HLX45_14455.
- H2O + MNXM41030 -> MNXM1103965 + MNXM1108175 in the cytosol_3. MNXR173435_c3, encoded by HLX45_06040 or HLX45_07695 or HLX45_08895 or HLX45_12545 or HLX45_12970.
- H2O + MNXM94643 -> MNXM1105026 in the cytosol_3. MNXR173460_c3, encoded by HLX45_02405.
- H2O + MNXM1104008 -> MNXM731834 + MNXM1105999 in the cytosol_3. MNXR151354_c3, encoded by HLX45_13830.
- H2O + MNXM74779 -> MNXM9 + MNXM73875 in the cytosol_3. MNXR118016_c3, encoded by HLX45_08375.
- H2O + MNXM19501 -> MNXM1 + MNXM9 + MNXM1105941 in the cytosol_3. MNXR116605_c3, encoded by HLX45_08375.
- H2O + MNXM6056 -> MNXM9 + MNXM1105941 in the cytosol_3. MNXR116606_c3, encoded by HLX45_08375.
- H2O + MNXM11529 -> MNXM9 + MNXM1108092 in the cytosol_3. MNXR122463_c3, encoded by HLX45_08375.
- H2O + MNXM739998 -> MNXM9 + MNXM737493 in the cytosol_3. MNXR182088_c3, encoded by HLX45_00355 or HLX45_12355.
- H2O + MNXM734045 -> MNXM9 + MNXM734042 in the cytosol_3. MNXR182089_c3, encoded by HLX45_00355 or HLX45_12355.
- H2O + MNXM1108462 -> MNXM9 + MNXM739992 in the cytosol_3. MNXR182090_c3, encoded by HLX45_04770.
- 2 MNXM8977 + MNXM680680 -> 4 MNXM1 + 2 MNXM9034 + MNXM732531 in the cytosol_3. MNXR182411_c3, encoded by HLX45_04770.
- MNXM1100579 + MNXM114455 -> MNXM11 + MNXM1100527 in the cytosol_3. MNXR119576_c3, encoded by HLX45_00040 and (HLX45_01555 or HLX45_04390 or HLX45_09090) and HLX45_09095.
- 6 H2O-e0 + cpd90008 -> 6 Maltose-e0 + D-Glucose-e0 in the extracellular space. rxn90034_c3, no gene assigned.
- 499 H2O-e0 + cpd90020 -> 500 D-Glucose-e0 in the extracellular space. rxn90112_c3, no gene assigned.
- H2O + MNXM1106005 -> 2 MNXM1105935 in the cytosol_9. MNXR190172_c9, encoded by HLX52_05895.
- H2O + MNXM733142 -> MNXM1 + MNXM1105732 + MNXM188 in the cytosol_9. MNXR100946_c9, encoded by HLX52_13890.
- MNXM1105732 + MNXM69 -> MNXM23 + MNXM29 in the cytosol_9. MNXR95618_c9, encoded by HLX52_00615.
- MNXM1 + 2 MNXM23 -> MNXM13 + MNXM1103847 in the cytosol_9. MNXR146819_c9, encoded by HLX52_06935 or HLX52_14150.
- MNXM1103847 + MNXM256 -> MNXM23 + MNXM1705 in the cytosol_9. MNXR190694_c9, encoded by HLX52_09330.
- MNXM1705 + MNXM1024 -> MNXM256 + MNXM730605 in the cytosol_9. MNXR145928_c9, encoded by HLX52_06325.
- MNXM1 + MNXM23 + MNXM256 -> MNXM13 + MNXM1705 in the cytosol_9. MNXR102428_c9, encoded by HLX52_01655.
- MNXM13 + MNXM92663 -> MNXM1 + MNXM256 + MNXM20 in the cytosol_9. MNXR102244_c9, encoded by HLX52_08030 or HLX52_09935 or HLX52_11475.
- 3 MNXM1 + MNXM1103344 + 8 MNXM83 -> MNXM1137672 + 8 MNXM11 in the cytosol_9. MNXR195387_c9, encoded by HLX52_01560.
- MNXM1137672 + H2O -> MNXM9 + 3 MNXM1 + MNXM733031 in the cytosol_9. MNXR146667_c9, encoded by HLX52_03410 or HLX52_08065.
- 18 MNXM1 + 6 MNXM10 + 7 MNXM1104266 + 6 MNXM1105762 -> 6 MNXM727276 + 6 H2O + MNXM1104283 + 6 MNXM1105936 + 6 MNXM8 in the cytosol_9. MNXR99281_c9, encoded by HLX52_06095.
- MNXM1 + MNXM1104283 + MNXM1105937 -> MNXM1105762 + MNXM1104173 in the cytosol_9. MNXR192391_c9, encoded by HLX52_14000.
- MNXM1 + MNXM738702 + MNXM1104173 -> MNXM1104283 + MNXM5 in the cytosol_9. MNXR105364_c9, encoded by HLX52_04130 or HLX52_05670.
- MNXM1104266 + MNXM1104283 -> MNXM727276 + MNXM1104713 in the cytosol_9. MNXR190505_c9, encoded by HLX52_06095.
- MNXM727276 + MNXM1104713 -> MNXM1104266 + MNXM1104283 in the cytosol_9. MNXR190505_c9_r, encoded by HLX52_09290.
- 13 MNXM1 + 5 MNXM10 + 5 MNXM1104266 + 4 MNXM1105762 + MNXM1093479 -> 5 MNXM727276 + 5 H2O + 4 MNXM1105936 + 5 MNXM8 + MNXM1105956 in the cytosol_9. MNXR99317_c9, encoded by HLX52_12445.
- 54.1248 MNXM3 + 0.000576 MNXM727276 + 48.6015 H2O + 0.000223 MNXM1105936 + 0.001831 MNXM8 + 0.000223 MNXM270 + 0.423162 MNXM199 + 0.000691 MNXM2255 + 0.450531 MNXM1106761 + 0.1 MNXM739668 + 0.185265 MNXM741664 + 0.000223 MNXM256 + 0.26316 MNXM741173 + 0.26316 MNXM37 + 0.000447 MNXM5 + 0.144104 MNXM1101474 + 0.153686 MNXM738804 + 0.000223 MNXM1102072 + 0.215792 MNXM737787 + 0.000223 MNXM161 + 0.006715 MNXM726711 + 0.215096 MNXM1103553 + 0.241055 MNXM1108206 + 0.513689 MNXM1105732 + 0.612638 MNXM29 + 0.343161 MNXM1106164 + 0.241055 MNXM1107821 + 0.004338 MNXM58 + 0.295792 MNXM739527 + 0.133508 MNXM1103718 + 0.056843 MNXM741553 + 0.137896 MNXM76 + 0.253687 MNXM142 + 0.09158 MNXM738068 + 0.000223 MNXM1103936 + 0.000223 MNXM1102376 + 0.000223 MNXM1102150 + 0.026166 MNXM286 + 0.094738 MNXM1107769 + 0.221055 MNXM114 + 0.027017 MNXM344 + 0.026166 MNXM394 + 0.290529 MNXM728337 + 0.027017 MNXM360 + 0.005205 MNXM735978 + 0.000341 MNXM729215 + 0.0001 MNXM90960 + 0.007808 MNXM726712 + 0.005205 MNXM128 + 0.000709 MNXM731166 + 0.195193 MNXM95 + 0.0001 MNXM223 + 0.008675 MNXM653 -> 53.95 MNXM40333 + 53.9457 MNXM9 + 53.95 MNXM1 + 0.773903 MNXM11 + BIOMASS in the cytosol_9. BIOMASS_Reaction_9, no gene assigned.
- H2O + MNXM11 -> 2 MNXM9 + MNXM1 in the cytosol_9. MNXR145285_c9, encoded by HLX52_12270.
- MNXM1 + MNXM696 -> H2O + MNXM13 + MNXM741664 in the cytosol_9. MNXR95958_c9_r, encoded by HLX52_02320.
- MNXM3 + MNXM13 + MNXM1140 -> MNXM40333 + MNXM9 + 3 MNXM1 + MNXM1020 in the cytosol_9. MNXR97180_c9, encoded by HLX52_01610 and HLX52_09335 and HLX52_09340.
- 2 MNXM1102072 + MNXM1020 + 2 MNXM169 + MNXM1107418 -> 2 MNXM738804 + MNXM304 + 2 MNXM1103313 + 2 MNXM178 in the cytosol_9. MNXR144570_c9, encoded by HLX52_10605.
- 2 MNXM10 + MNXM1104270 + 2 MNXM178 -> 2 MNXM8 + MNXM1104300 + 2 MNXM169 in the cytosol_9. rxn90001_c9, no gene assigned.
- MNXM1104266 + MNXM1104300 -> MNXM727276 + MNXM1104699 in the cytosol_9. MNXR152737_c9, encoded by HLX52_08505 and HLX52_08510.
- MNXM1 + MNXM738702 + MNXM1104699 -> MNXM5 + MNXM4929 in the cytosol_9. MNXR188804_c9, encoded by HLX52_01815 and HLX52_01820 and HLX52_01825.
- MNXM5 + MNXM4929 -> MNXM1 + MNXM738702 + MNXM1104699 in the cytosol_9. MNXR188804_c9_r, encoded by HLX52_09910.
- MNXM727276 + MNXM1104699 -> MNXM1104266 + MNXM1104300 in the cytosol_9. MNXR152737_c9_r, no gene assigned.
- 2 MNXM1104266 -> MNXM727276 + MNXM1103802 in the cytosol_9. MNXR190494_c9, encoded by HLX52_00155.
- H2O + MNXM1103802 -> MNXM727276 + MNXM1 + MNXM729595 in the cytosol_9. MNXR106949_c9, encoded by HLX52_10450.
- MNXM1 + MNXM552 + MNXM811 -> MNXM11 + MNXM13 + MNXM558 in the cytosol_9. MNXR97408_c9_r, encoded by HLX52_05225 and HLX52_05230.
- MNXM3 + MNXM11 -> MNXM40333 + MNXM332 in the cytosol_9. MNXR103113_c9, encoded by HLX52_14215.
- H2O + MNXM332 -> MNXM9 + MNXM1 + MNXM11 in the cytosol_9. MNXR103069_c9, encoded by HLX52_03580 or HLX52_06315 or HLX52_08030 or HLX52_09935 or HLX52_11475.
- MNXM1 + MNXM11 + MNXM1103365 -> MNXM1104453 + MNXM736127 in the cytosol_9. MNXR152886_c9, encoded by HLX52_07595.
- MNXM168 + MNXM1104453 -> MNXM1 + MNXM11 + MNXM728294 in the cytosol_9. MNXR190607_c9, encoded by HLX52_03580 or HLX52_08030 or HLX52_11475 or HLX52_11625.
- MNXM11 + MNXM8 -> MNXM3 + MNXM355 in the cytosol_9. MNXR95841_c9_r, encoded by HLX52_11240.
- MNXM3 + MNXM355 -> MNXM11 + MNXM8 in the cytosol_9. MNXR95841_c9, encoded by HLX52_07510.
- MNXM11 + MNXM1105937 -> MNXM3 + MNXM1105928 in the cytosol_9. MNXR192639_c9_r, encoded by HLX52_02595.
- MNXM3 + MNXM1105928 -> MNXM11 + MNXM1105937 in the cytosol_9. MNXR192639_c9, encoded by HLX52_03245.
- H2O + MNXM1105937 -> 2 MNXM1 + MNXM728294 + MNXM1105928 in the cytosol_9. MNXR192649_c9, encoded by HLX52_09545.
- H2O + MNXM1105928 -> MNXM9 + MNXM270 in the cytosol_9. MNXR192637_c9, no gene assigned.
- MNXM3 + MNXM270 -> MNXM40333 + MNXM1 + MNXM1105928 in the cytosol_9. MNXR192610_c9, encoded by HLX52_10755.
- MNXM1 + MNXM1105928 + MNXM1103936 + MNXM257 -> MNXM1102150 + MNXM234 + MNXM1107623 in the cytosol_9. MNXR191201_c9_r, encoded by HLX52_13990.
- H2O + MNXM29 + MNXM1102150 -> MNXM737787 + MNXM1103936 in the cytosol_9. MNXR188117_c9, encoded by HLX52_07845 or HLX52_09930.
- MNXM8 + MNXM1103936 -> MNXM1 + MNXM10 + MNXM281 in the cytosol_9. MNXR190916_c9, encoded by HLX52_00680 or HLX52_02855 or HLX52_07050.
- MNXM3 + MNXM10 -> MNXM40333 + MNXM1 + MNXM738702 in the cytosol_9. MNXR106390_c9, encoded by HLX52_06375.
- 4 MNXM1 + MNXM735438 + 4 MNXM731962 -> 2 H2O + 4 MNXM731953 in the cytosol_9. MNXR151780_c9, encoded by HLX52_12530.
- 2 MNXM731953 + MNXM731834 -> 2 MNXM1 + MNXM23 + 2 MNXM731962 in the cytosol_9. MNXR151787_c9, encoded by HLX52_08405.
- MNXM1 + MNXM20 + MNXM37 + MNXM738702 -> 2 MNXM741173 + MNXM5 in the cytosol_9. MNXR100291_c9, encoded by HLX52_00835 or HLX52_01070.
- 2 MNXM490899 + MNXM5 -> MNXM1 + MNXM729383 + MNXM738702 in the cytosol_9. MNXR100098_c9, encoded by HLX52_00040.
- MNXM3 + MNXM1 + MNXM728294 -> 2 MNXM40333 in the cytosol_9. MNXR95450_c9, encoded by HLX52_01470.
- MNXM40333 + MNXM56896 -> MNXM3 + MNXM1 + MNXM2949 in the cytosol_9. MNXR106406_c9, encoded by HLX52_00685.
- MNXM3 + MNXM1 + MNXM1104823 -> MNXM40333 + MNXM1102128 in the cytosol_9. MNXR188974_c9, encoded by (HLX52_00685 or HLX52_12905) and HLX52_09680.
- MNXM3 + MNXM1102128 -> MNXM40333 + MNXM1101474 in the cytosol_9. MNXR188501_c9, encoded by HLX52_06360.
- H2O + MNXM1101474 -> MNXM9 + MNXM1 + MNXM1102128 in the cytosol_9. MNXR188499_c9, encoded by (HLX52_00685 or HLX52_12905) and HLX52_09675 and HLX52_09680.
- MNXM1 + MNXM1102128 + MNXM73 -> MNXM23 + MNXM1101474 in the cytosol_9. MNXR188728_c9, encoded by HLX52_08850.
- MNXM1101474 + MNXM1106068 -> MNXM11 + MNXM1104702 in the cytosol_9. MNXR152166_c9, encoded by HLX52_07310.
- H2O + 2 MNXM8 + MNXM1104702 -> 3 MNXM1 + 2 MNXM10 + MNXM1104890 in the cytosol_9. MNXR152122_c9, encoded by HLX52_03920 or HLX52_11230.
- MNXM1 + MNXM10 + MNXM77 -> MNXM8 + MNXM66 in the cytosol_9. MNXR99876_c9, encoded by HLX52_05535.
- MNXM66 + MNXM729261 -> MNXM727276 + MNXM729350 in the cytosol_9. MNXR149707_c9, encoded by HLX52_02420.
- MNXM1212 + MNXM3 + MNXM727276 -> MNXM40333 + MNXM726805 + MNXM9 in the cytosol_9. MNXR121974_c9, encoded by HLX52_04475.